SRR9205684.asm1 (Gibbons-Lab/2021_microbiome_course_data): Purine and Pyrimidine Biosynthesis
Organism: an organism or community that the file does not name
28 reactions and 29 genes.
The model file names no subsystems; reactions are grouped by the subsystem or pathway that their identifiers have in BiGG, VMH, KEGG or MetaCyc, so a group may be only a fragment of its pathway.

reaction | equation | compartment | EC | gene rule | PMID
ADSS: Adenylosuccinate synthase | L-Aspartate + GTP + IMP -> N6-(1,2-Dicarboxyethyl)-AMP + GDP + 2 H+ + Phosphate | cytosol | 6.3.4.4 | k141_42_4 | -
ADSL1r: Adenylsuccinate lyase | N6-(1,2-Dicarboxyethyl)-AMP <-> AMP + Fumarate | cytosol | 4.3.2.2 | k141_72_87 | -
ADSL2r: Adenylosuccinate lyase | (S)-2-[5-Amino-1-(5-phospho-D-ribosyl)imidazole-4-carboxamido]succinate <-> 5-Amino-1-(5-Phospho-D-ribosyl)imidazole-4-carboxamide + Fumarate | cytosol | 4.3.2.2 | k141_72_87 | -
AICART: Phosphoribosylaminoimidazolecarboxamide formyltransferase | 10-Formyltetrahydrofolate + 5-Amino-1-(5-Phospho-D-ribosyl)imidazole-4-carboxamide <-> 5-Formamido-1-(5-phospho-D-ribosyl)imidazole-4-carboxamide + 5,6,7,8-Tetrahydrofolate | cytosol | 2.1.2.3 | k141_136_69 or k141_83_5 | -
IMPC: IMP cyclohydrolase | H2O + IMP <-> 5-Formamido-1-(5-phospho-D-ribosyl)imidazole-4-carboxamide | cytosol | 2.1.2.3, 3.5.4.10 | k141_136_69 or k141_83_5 | -
GARFT: Phosphoribosylglycinamide formyltransferase | 10-Formyltetrahydrofolate + N1-(5-Phospho-D-ribosyl)glycinamide <-> N2-Formyl-N1-(5-phospho-D-ribosyl)glycinamide + H+ + 5,6,7,8-Tetrahydrofolate | cytosol | 2.1.2.2 | k141_111_18 or k141_84_7 or k141_92_138 or k141_96_229 | -
PRFGS: Phosphoribosylformylglycinamidine synthase | ATP + N2-Formyl-N1-(5-phospho-D-ribosyl)glycinamide + L-Glutamine + H2O -> ADP + 2-(Formamido)-N1-(5-phospho-D-ribosyl)acetamidine + L-Glutamate + 2 H+ + Phosphate | cytosol | 6.3.5.3 | k141_140_80 | -
PRAIS: Phosphoribosylaminoimidazole synthase | ATP + 2-(Formamido)-N1-(5-phospho-D-ribosyl)acetamidine -> ADP + 5-amino-1-(5-phospho-D-ribosyl)imidazole + H+ + Phosphate | cytosol | 6.3.3.1 | k141_111_18 | -
AIRC2: Phosphoribosylaminoimidazole carboxylase | 5-amino-1-(5-phospho-D-ribosyl)imidazole + ATP + Bicarbonate -> 5-phosphoribosyl-5-carboxyaminoimidazole + ADP + H+ + Phosphate | cytosol | 6.3.4.18 | k141_115_225 or k141_84_7 | -
AIRC3: Phosphoribosylaminoimidazole carboxylase (mutase rxn) | 5-amino-1-(5-phospho-D-ribosyl)imidazole-4-carboxylate <-> 5-phosphoribosyl-5-carboxyaminoimidazole | cytosol | 5.4.99.18 | k141_115_225 | -
DHORDfum: Fumarate dependent DHORD | (S)-Dihydroorotate + Fumarate -> Orotate + Succinate | cytosol | 1.3.98.1 | k141_21_11 or k141_97_31 | -
ORPT: Orotate phosphoribosyltransferase | Orotidine 5'-phosphate + Diphosphate <-> Orotate + 5-Phospho-alpha-D-ribose 1-diphosphate | cytosol | 2.4.2.10 | k141_66_171 | -
GLUPRT: Glutamine phosphoribosyldiphosphate amidotransferase | L-Glutamine + H2O + 5-Phospho-alpha-D-ribose 1-diphosphate -> L-Glutamate + Diphosphate + 5-Phospho-beta-D-ribosylamine | cytosol | 2.4.2.14 | k141_20_38 or k141_47_263 | -
PRAGSr: Phosphoribosylglycinamide synthase | ATP + Glycine + 5-Phospho-beta-D-ribosylamine <-> ADP + N1-(5-Phospho-D-ribosyl)glycinamide + H+ + Phosphate | cytosol | 6.3.4.13 | k141_111_18 | -
GART: GAR transformylase-T | ATP + Formate + N1-(5-Phospho-D-ribosyl)glycinamide -> ADP + N2-Formyl-N1-(5-phospho-D-ribosyl)glycinamide + H+ + Phosphate | cytosol | 2.1.2.- | k141_84_7 or k141_92_138 | -
ASPCT: Aspartate carbamoyltransferase | L-Aspartate + Carbamoyl phosphate -> N-Carbamoyl-L-aspartate + H+ + Phosphate | cytosol | 2.1.3.2 | k141_20_36 or k141_31_5 or (k141_31_5 and k141_47_46) | -
DHORTS: Dihydroorotase | (S)-Dihydroorotate + H2O <-> N-Carbamoyl-L-aspartate + H+ | cytosol | 3.5.2.3 | k141_20_36 or k141_47_46 | -
CTPS2: CTP synthase (glutamine) | ATP + L-Glutamine + H2O + UTP -> ADP + CTP + L-Glutamate + 2 H+ + Phosphate | cytosol | 6.3.4.2 | k141_1_66 | -
DHORD2: Dihydoorotic acid dehydrogenase (quinone8) | (S)-Dihydroorotate + Ubiquinone-8 -> Orotate + Ubiquinol-8 | cytosol | - | (k141_21_11 and k141_97_30) or (k141_97_30 and k141_97_31) | -
DHORD5: Dihydroorotic acid (menaquinone-8) | (S)-Dihydroorotate + Menaquinone 8 -> Menaquinol 8 + Orotate | cytosol | - | k141_97_30 and k141_97_31 | -
DHORDi: Dihydoorotic acid dehydrogenase  irreversible | (S)-Dihydroorotate + O2 -> Hydrogen peroxide + Orotate | cytosol | 1.3.99.11 | k141_97_30 and k141_97_31 | -
IMPD: IMP dehydrogenase | H2O + IMP + Nicotinamide adenine dinucleotide -> H+ + Nicotinamide adenine dinucleotide - reduced + Xanthosine 5'-phosphate | cytosol | 1.1.1.205 | k141_100_29 or k141_72_17 | -
GMPS: GMP synthase | ATP + Ammonium + Xanthosine 5'-phosphate -> AMP + GMP + 2 H+ + Diphosphate | cytosol | 6.3.5.2 | k141_94_20 | -
GK2: Guanylate kinase  GMPdATP | DATP + GMP <-> DADP + GDP | cytosol | 2.7.4.8 | k141_46_61 | -
GMPS2: GMP synthase | ATP + L-Glutamine + H2O + Xanthosine 5'-phosphate -> AMP + L-Glutamate + GMP + 2 H+ + Diphosphate | cytosol | 6.3.5.2 | k141_94_20 | -
OMPDC: Orotidine-5'-phosphate decarboxylase | H+ + Orotidine 5'-phosphate -> CO2 + UMP | cytosol | 4.1.1.23 | k141_94_62 | -
PRASCSi: Phosphoribosylaminoimidazolesuccinocarboxamide synthase | 5-amino-1-(5-phospho-D-ribosyl)imidazole-4-carboxylate + L-Aspartate + ATP -> (S)-2-[5-Amino-1-(5-phospho-D-ribosyl)imidazole-4-carboxamido]succinate + ADP + H+ + Phosphate | cytosol | 6.3.2.6 | k141_94_54 | -
YUMPS: YUMP synthetase | Alpha-D-Ribose 5-phosphate + Uracil <-> H2O + Pseudouridine 5 phosphate | cytosol | - | k141_111_42 or (k141_66_193 and k141_72_88) | -

Genes: k141_72_87, k141_42_4, k141_136_69, k141_83_5, k141_115_225, k141_84_7, k141_20_36, k141_31_5, k141_47_46, k141_1_66, k141_21_11, k141_97_30, k141_97_31, k141_111_18, k141_92_138, k141_96_229, k141_46_61, k141_20_38, k141_47_263, k141_94_20, k141_100_29, k141_72_17, k141_94_62, k141_66_171, k141_94_54, k141_140_80, k141_111_42, k141_66_193, k141_72_88